# One carbon pool by folate - Streptomyces malaysiensis subsp. malaysiensis DSM 4137
KEGG pathway smal00670
Organism: Streptomyces malaysiensis subsp. malaysiensis DSM 4137 (Prokaryotes > Bacteria > Actinomycetota > Streptomyces)
Genes are placed on KEGG's reference pathway by orthology. The organism may not use every step.
Class: Metabolism > Metabolism of cofactors and vitamins

[C1-unit interconversion, prokaryotes (module M00140, partly present)]
(1) Tetrahydrofolate <=> 5,10-Methylenetetrahydrofolate. 5,10-Methylenetetrahydrofolate + Glycine + H2O <=> Tetrahydrofolate + L-Serine (R00945, EC 2.1.2.1). Catalysed by glycine hydroxymethyltransferase: SMALA_3317, SMALA_5309, SMALA_5439.
(2) 5,10-Methylenetetrahydrofolate <=> 5,10-Methenyltetrahydrofolate. 5,10-Methylenetetrahydrofolate + NADP+ <=> 5,10-Methenyltetrahydrofolate + NADPH (R01220, EC 1.5.1.5). Catalysed by methylenetetrahydrofolate dehydrogenase (NADP+) / methenyltetrahydrofolate cyclohydrolase: SMALA_3336.
(3) 5,10-Methenyltetrahydrofolate <=> 10-Formyltetrahydrofolate. 5,10-Methenyltetrahydrofolate + H2O <=> 10-Formyltetrahydrofolate + H+ (R01655, EC 3.5.4.9). Catalysed by methylenetetrahydrofolate dehydrogenase (NADP+) / methenyltetrahydrofolate cyclohydrolase: SMALA_3336.
(4) 10-Formyltetrahydrofolate <=> Tetrahydrofolate. Reaction R00943. No gene is listed for this step.

[Further reactions]
  5-Methyltetrahydrofolate <=> Tetrahydrofolate. 5-Methyltetrahydrofolate + L-Homocysteine <=> Tetrahydrofolate + L-Methionine (R00946, EC 2.1.1.13). Catalysed by 5-methyltetrahydrofolate--homocysteine methyltransferase: SMALA_1444.
  Tetrahydrofolate <=> 5,10-Methylenetetrahydrofolate. [Protein]-S8-aminomethyldihydrolipoyllysine + Tetrahydrofolate <=> Dihydrolipoylprotein + 5,10-Methylenetetrahydrofolate + Ammonia (R04125, EC 2.1.2.10). Catalysed by glycine cleavage system T protein (aminomethyltransferase): SMALA_5441.
  5,10-Methylenetetrahydrofolate <=> Tetrahydrofolate. 5,10-Methylenetetrahydrofolate + dUMP + NADPH + H+ <=> Tetrahydrofolate + dTMP + NADP+ (R06613, EC 2.1.1.148). Catalysed by thymidylate synthase (FAD): SMALA_5667.
  5,10-Methylenetetrahydrofolate => 5-Methyltetrahydrofolate. 5-Methyltetrahydrofolate + NAD+ <=> 5,10-Methylenetetrahydrofolate + NADH + H+ (R07168, EC 1.5.1.54). Catalysed by methylenetetrahydrofolate reductase (NADH): SMALA_2037.
  5,10-Methenyltetrahydrofolate => Folinic acid. Folinic acid <=> 5,10-Methenyltetrahydrofolate + H2O (R02300, EC 2.1.2.10). Catalysed by glycine cleavage system T protein (aminomethyltransferase): SMALA_5441.
  Folinic acid => 5,10-Methenyltetrahydrofolate. ATP + Folinic acid + H+ <=> ADP + Orthophosphate + 5,10-Methenyltetrahydrofolate (R02301, EC 6.3.3.2). Catalysed by 5-formyltetrahydrofolate cyclo-ligase: SMALA_4687.
  5,10-Methenyltetrahydrofolate => Tetrahydrofolate. 5'-Phosphoribosylglycinamide + 5,10-Methenyltetrahydrofolate + H2O <=> 5'-Phosphoribosyl-N-formylglycinamide + Tetrahydrofolate (R04326, EC 2.1.2.2). Catalysed by phosphoribosylglycinamide formyltransferase 1: SMALA_3338.
  10-Formyltetrahydrofolate => Tetrahydrofolate. 10-Formyltetrahydrofolate + H2O <=> Formate + Tetrahydrofolate (R00944, EC 3.5.1.10). Catalysed by formyltetrahydrofolate deformylase: SMALA_3386.
  10-Formyltetrahydrofolate => Tetrahydrofolate. L-Methionyl-tRNA + 10-Formyltetrahydrofolate <=> Tetrahydrofolate + N-Formylmethionyl-tRNA (R03940, EC 2.1.2.9). Catalysed by methionyl-tRNA formyltransferase: SMALA_7817, SMALA_6547.
  10-Formyltetrahydrofolate <=> Tetrahydrofolate. 10-Formyltetrahydrofolate + 5'-Phosphoribosylglycinamide <=> Tetrahydrofolate + 5'-Phosphoribosyl-N-formylglycinamide (R04325, EC 2.1.2.2). Catalysed by phosphoribosylglycinamide formyltransferase 1: SMALA_3338.
  10-Formyltetrahydrofolate <=> Tetrahydrofolate. 10-Formyltetrahydrofolate + 1-(5'-Phosphoribosyl)-5-amino-4-imidazolecarboxamide <=> Tetrahydrofolate + 1-(5'-Phosphoribosyl)-5-formamido-4-imidazolecarboxamide (R04560, EC 2.1.2.3). Catalysed by phosphoribosylaminoimidazolecarboxamide formyltransferase / IMP cyclohydrolase: SMALA_3337.

[Modules complete in this genome]
  Methionine degradation (M00035)
  Cysteine biosynthesis, homocysteine + serine => cysteine (M00338)
  Betaine biosynthesis, choline => betaine (M00555)
  Glycine cleavage system (M00621)
